One subsystem of 1262755.0 (lanl/friendlyNets), a genome-scale metabolic model of Blautia sp. CAG:237: 7 reactions and 6 genes.
The model file names no subsystems; reactions are grouped by the subsystem or pathway that their identifiers have in BiGG, VMH, KEGG or MetaCyc, so a group may be only a fragment of its pathway.

1. UDP-N-acetylmuramoyl-L-alanyl-D-glutamyl-L-lysine:alanyl-D-alanine, EC 6.3.2.10
   Ala-Ala + UDP-N-acetylmuramoyl-L-alanyl-gamma-D-glutamyl-L-lysine + ATP => ADP + Phosphate + H+ + UDPMurAc(oyl-L-Ala-D-gamma-Glu-L-Lys-D-Ala-D-Ala)  (cytosol)
   Genes: CDB78667.1

2. UDPMurAc(oyl-L-Ala-D-gamma-Glu-L-Lys-D-Ala-D-Ala):undecaprenyl-phosphate phospho-N-acetylmuramoyl-pentapeptide-transferase, EC 2.7.8.13
   Undecaprenylphosphate + UDPMurAc(oyl-L-Ala-D-gamma-Glu-L-Lys-D-Ala-D-Ala) <=> MurAc(oyl-L-Ala-D-gamma-Glu-L-Lys-D-Ala-D-Ala)-diphospho- undecaprenol + UMP  (cytosol)
   Genes: CDB77405.1

3. UDP-N-acetylmuramoyl-L-alanyl-gamma-D-glutamyl-meso-2,6-diaminopimeloyl-D-alanyl-D-alanine:undecaprenyl-phosphate phospho-N-acetylmuramoyl-pentapeptide-transferase, EC 2.7.8.13
   UDP-N-acetylmuramoyl-L-alanyl-D-glutamyl-6-carboxy-L-lysyl-D-alanyl- D-alanine + Undecaprenylphosphate <=> UMP + Undecaprenyl-diphospho-N-acetylmuramoyl-L-alanyl-D-glutamyl-meso-2-6-diaminopimeloyl-D-alanyl-D-alanine  (cytosol)
   Genes: CDB77405.1

4. UDP-N-acetyl-D-glucosamine:undecaprenyl-diphospho-N-acetylmuramoyl-L-alanyl-gamma-D-glutamyl-meso-2,6-diaminopimeloyl-D-alanyl-D-alanine 4-beta-N-acetylglucosaminlytransferase, EC 2.4.1.227
   UDP-N-acetylglucosamine + Undecaprenyl-diphospho-N-acetylmuramoyl-L-alanyl-D-glutamyl-meso-2-6-diaminopimeloyl-D-alanyl-D-alanine <=> UDP + Undecaprenyl-diphospho-N-acetylmuramoyl--N-acetylglucosamine-L-ala-D-glu-meso-2-6-diaminopimeloyl-D-ala-D-ala  (cytosol)
   Genes: CDB78558.1

5. UDP-N-acetyl-D-glucosamine:N-acetyl-alpha-D-muramyl(oyl-L-Ala-gamma-D-Glu-L-Lys-D-Ala-D-Ala)-diphosphoundecaprenol 4-beta-N-acetylglucosaminlytransferase, EC 2.4.1.227
   UDP-N-acetylglucosamine + MurAc(oyl-L-Ala-D-gamma-Glu-L-Lys-D-Ala-D-Ala)-diphospho- undecaprenol <=> UDP + Undecaprenyl-diphospho-N-acetylmuramoyl-(N-acetylglucosamine)-L-alanyl-gamma-D-glutamyl-L-lysyl-D-alanyl-D-alanine  (cytosol)
   Genes: CDB78558.1

6. Undecaprenyl-diphospho-N-acetylmuramoyl-(N-acetylglucosamine)-L-alanyl-gamma-D-glutamyl-L-lysyl-D-alanyl-D-alanine:ammonia ligase (ADP-forming), EC 6.3.5.-
   Undecaprenyl-diphospho-N-acetylmuramoyl-(N-acetylglucosamine)-L-alanyl-gamma-D-glutamyl-L-lysyl-D-alanyl-D-alanine + ATP + NH3 => Undecaprenyl-diphospho-N-acetylmuramoyl-(N-acetylglucosamine)-L-alanyl-D-isoglutaminyl-L-lysyl-D-alanyl-D-alanine + ADP + Phosphate + H+  (cytosol)
   Genes: CDB76759.1

7. Undecaprenyl-diphosphate phosphohydrolase, EC 3.6.1.27
   H2O + Bactoprenyl diphosphate => Phosphate + 2 H+ + Undecaprenylphosphate  (cytosol)
   Genes: CDB77066.1 or CDB76239.1

Genes: CDB78558.1, CDB77405.1, CDB76759.1, CDB78667.1, CDB77066.1, CDB76239.1

Subsystem: Peptidoglycan biosynthesis